m9-EX_glc_e7.44-controlContext_Model (extrevaro/e-merlin): Glyoxylate Metabolism
Organism: Pseudomonas putida KT2440
4 reactions and 4 genes.
The model file names no subsystems; reactions are grouped by the subsystem or pathway that their identifiers have in BiGG, VMH, KEGG or MetaCyc, so a group may be only a fragment of its pathway.

- 2 Glyoxylate + H+ -> 2-Hydroxy-3-oxopropanoate + CO2 in the cytosol. Glyoxalate carboligase (EC 4.1.1.47), encoded by PP_4297.
- ATP C10H12N5O13P3 + (R)-Glycerate -> 3-Phospho-D-glycerate + ADP C10H12N5O10P2 + H+ in the cytosol. Glycerate kinase (EC 2.7.1.31), encoded by PP_3178.
- Glyoxylate + H+ + Nicotinamide adenine dinucleotide - reduced -> Glycolate C2H3O3 + Nicotinamide adenine dinucleotide in the cytosol. Glycolate dehydrogenase (NAD) (EC 1.1.1.26, 1.1.1.29, 1.1.1.79), encoded by PP_0762.
- Glyoxylate + H+ + Nicotinamide adenine dinucleotide phosphate - reduced -> Glycolate C2H3O3 + Nicotinamide adenine dinucleotide phosphate in the cytosol. Glycolate dehydrogenase (NADP) (EC 1.1.1.79), encoded by PP_4300.

Genes: PP_4297, PP_3178, PP_0762, PP_4300